Model Exported from COBRA Toolbox (LucianaMartins26/DielModels): Folate biosynthesis
Organism: Arabidopsis thaliana
18 reactions and 27 genes.

1. aminodeoxychorismate synthase, EC 2.6.1.85
   Chorismate + L-Glutamine_c → 4-Amino-4-deoxychorismate + L-Glutamate_c  (unknownCompartment3)
   Genes: emb1997 [AT2G28880]

2. aminodeoxychorismate lyase, EC 4.1.3.38
   4-Amino-4-deoxychorismate → 4-Aminobenzoate + Pyruvate_c  (unknownCompartment3)
   Genes: ADCL [AT5G57850]

3. dihydropteroate synthase, EC 2.5.1.15
   2-Amino-7,8-dihydro-4-hydroxy-6-(diphosphooxymethyl)pteridine + 4-Aminobenzoate ⇌ Dihydropteroate + Pyrophosphate_c  (unknownCompartment3)
   Genes: AT4G30000

4. folylpolyglutamate synthase (fpgs2), EC 6.3.2.12
   ATP_c + Dihydropteroate + L-Glutamate_c → ADP_c + Dihydrofolate + Orthophosphate_c  (unknownCompartment3)

5. folylpolyglutamate synthase (fpgs2), EC 6.3.2.17
   ATP_c + L-Glutamate_c + Tetrahydrofolate ⇌ ADP_c + Orthophosphate_c + Tetrahydrofolyl-[Glu](2)  (unknownCompartment3)
   Genes: GLA1 [AT5G41480]

6. folylpolyglutamate synthase (fpgs2), EC 6.3.2.17
   ATP_c + L-Glutamate_c ⇌ ADP_c + Orthophosphate_c + Tetrahydrofolyl-[Glu](n)  (unknownCompartment3)
   Genes: GLA1 [AT5G41480]

7. gamma-glutamyl hydrolase, putative / gamma-Glu-X carboxypeptidase, putative / conjugase, putative, EC 3.4.19.9
   Tetrahydrofolyl-[Glu](n) → Poly-L-glutamate + Tetrahydrofolate  (unknownCompartment3)
   Genes: GGH3 [AT1G78670] or GGH2 [AT1G78680]

8. bifunctional dihydrofolate reductase-thymidylate synthase 1 / DHFR-TS (THY-1), EC 1.5.1.3
   Dihydrofolate + NAD+ ⇌ Folate_c + H+_c + NADH  (unknownCompartment3)
   Genes: THY-1 [AT2G16370]

9. bifunctional dihydrofolate reductase-thymidylate synthase 1 / DHFR-TS (THY-1), EC 1.5.1.3
   Folate_c + NADH → NAD+ + Tetrahydrofolate  (unknownCompartment3)
   Genes: THY-1 [AT2G16370]

10. 2-Amino-4-hydroxy-6-hydroxymethyl-7,8-dihydropteridine:4-
   2-Amino-7,8-dihydro-4-hydroxy-6-(diphosphooxymethyl)pteridine + 4-Aminobenzoate → Dihydropteroate + Pyrophosphate_c  (unknownCompartment3)

11. dihydroneopterin aldolase, putative, EC 4.1.2.25
   2-Amino-4-hydroxy-6-(D-erythro-1,2,3-trihydroxypropyl)-7,8-dihydropteridine → 2-Amino-4-hydroxy-6-hydroxymethyl-7,8-dihydropteridine + Glycolaldehyde  (unknownCompartment3)
   Genes: FOLB1 [AT3G11750]

12. HPPK, 2-amino-4-hydroxy-6-hydroxymethyldihydropteridine diphosphokinase, EC 2.7.6.3
   2-Amino-4-hydroxy-6-hydroxymethyl-7,8-dihydropteridine + ATP_c ⇌ 2-Amino-7,8-dihydro-4-hydroxy-6-(diphosphooxymethyl)pteridine + AMP_c  (unknownCompartment3)
   Genes: AT4G30000

13. DNA repair protein / transcription factor protein (UVH6), EC 3.6.1.-
   Dihydroneopterin phosphate + H2O_c → 2-Amino-4-hydroxy-6-(D-erythro-1,2,3-trihydroxypropyl)-7,8-dihydropteridine + Orthophosphate_c  (unknownCompartment3)
   Genes: UVH6 [AT1G03190] or emb2411 [AT1G08840] or RECQ4A [AT1G10930] or emb1507 [AT1G20960] or AT1G27880 or RECQL2 [AT1G31360] or FANCM [AT1G35530] or emb1688 [AT1G67440] or AT1G79890 or AT2G01440 or CHR5 [AT2G13370] or AT2G33730 or RAD54 [AT3G19210] or LOS4 [AT3G53110] or XPB2 [AT5G41360] or AT5G51280 or AT5G61140 or AT5G67630

14. DNA repair protein / transcription factor protein (UVH6), EC 3.6.1.-
   2-Amino-4-hydroxy-6-(erythro-1,2,3-trihydroxypropyl)dihydropteridine triphosphate + H2O_c → Dihydroneopterin phosphate + Pyrophosphate_c  (unknownCompartment3)
   Genes: UVH6 [AT1G03190] or emb2411 [AT1G08840] or RECQ4A [AT1G10930] or emb1507 [AT1G20960] or AT1G27880 or RECQL2 [AT1G31360] or FANCM [AT1G35530] or emb1688 [AT1G67440] or AT1G79890 or AT2G01440 or CHR5 [AT2G13370] or AT2G33730 or RAD54 [AT3G19210] or LOS4 [AT3G53110] or XPB2 [AT5G41360] or AT5G51280 or AT5G61140 or AT5G67630

15. GTP cyclohydrolase I, EC 3.5.4.16
   GTP_c + H2O_c → Formamidopyrimidine nucleoside triphosphate  (unknownCompartment3)
   Genes: AT3G07270

16. GTP cyclohydrolase I, EC 3.5.4.16
   Formamidopyrimidine nucleoside triphosphate + H2O_c → 2,5-Diaminopyrimidine nucleoside triphosphate + Formate  (unknownCompartment3)
   Genes: AT3G07270

17. GTP cyclohydrolase I, EC 3.5.4.16
   2,5-Diaminopyrimidine nucleoside triphosphate → 2,5-Diamino-6-(5'-triphosphoryl-3',4'-trihydroxy-2'-oxopentyl)-amino-4-oxopyrimidine  (unknownCompartment3)
   Genes: AT3G07270

18. GTP cyclohydrolase I, EC 3.5.4.16
   2,5-Diamino-6-(5'-triphosphoryl-3',4'-trihydroxy-2'-oxopentyl)-amino-4-oxopyrimidine → 2-Amino-4-hydroxy-6-(erythro-1,2,3-trihydroxypropyl)dihydropteridine triphosphate + H2O_c  (unknownCompartment3)
   Genes: AT3G07270